AGORA2 Paenibacillus sp HGH0039: ROS detoxification
Organism: Paenibacillus sp HGH0039
3 reactions and 12 genes.
Reactions are grouped by the subsystem they have in other AGORA2 strains.

- 2 H+ + 2 superoxide => Hydrogen peroxide + O2 in the cytoplasm. Superoxide Dismutase (EC 1.15.1.1), encoded by HMPREF1207_RS09650 or HMPREF1207_RS09525 or HMPREF1207_RS04445. KEGG R00275; MetaNetX MNXR104498.
- Hydrogen peroxide + Reduced thioredoxin => 2 H2O + Oxidized thioredoxin in the cytoplasm. hydrogen peroxide reductase (thioredoxin) (EC 1.11.1.7), encoded by HMPREF1207_RS20995 or HMPREF1207_RS07425 or HMPREF1207_RS02360 or HMPREF1207_RS21020 or HMPREF1207_RS08170. MetaNetX MNXR84323.
- 2 Hydrogen peroxide => 2 H2O + O2 in the cytoplasm. Hydrogen-Peroxide:Hydrogen-Peroxide Oxidoreductase Ec:1.11.1.6, encoded by HMPREF1207_RS16650 or HMPREF1207_RS26730 or HMPREF1207_RS00585 or HMPREF1207_RS20280. MetaNetX MNXR1045.

Genes: HMPREF1207_RS09650, HMPREF1207_RS09525, HMPREF1207_RS04445, HMPREF1207_RS20995, HMPREF1207_RS07425, HMPREF1207_RS02360, HMPREF1207_RS21020, HMPREF1207_RS08170, HMPREF1207_RS16650, HMPREF1207_RS26730, HMPREF1207_RS00585, HMPREF1207_RS20280